Pathway: Microbial metabolism in diverse environments - Vibrio anguillarum 775 (part 2 of 2)
KEGG pathway van01120
Organism: Vibrio anguillarum 775 (Prokaryotes > Bacteria > other Gammaproteobacteria > Vibrio)
Derived from the reference map by orthology, which does not show that the pathway is active here.

## Further reactions
Glycolate <=> Glyoxylate. Glycolate + NAD+ <=> Glyoxylate + NADH + H+ (R00717, EC 1.1.1.29). Catalysed by glycerate dehydrogenase: VAA_02769.
Fumarate + Acetoacetate <=> 4-Fumarylacetoacetate. Acetoacetate + Fumarate <=> 4-Fumarylacetoacetate + H2O (R01364, EC 3.7.1.2). Catalysed by fumarylacetoacetate (FAA) hydrolase: VAA_01793.
(S)-Malate <=> Glyoxylate. (S)-Malate + CoA <=> Acetyl-CoA + H2O + Glyoxylate (R00472, EC 2.3.3.9). Catalysed by malate synthase: VAA_00531, VAA_01259.
Pyruvate <=> Phosphoenolpyruvate. ATP + Pyruvate <=> ADP + Phosphoenolpyruvate (R00200, EC 2.7.1.40). Catalysed by pyruvate kinase: VAA_00177, VAA_01561, VAA_03328.
Pyruvate <=> Acetyl-CoA. Pyruvate + CoA + NAD+ <=> Acetyl-CoA + CO2 + NADH + H+ (R00209, EC 1.2.1.104). Catalysed by pyruvate dehydrogenase E1 component: VAA_00740; dihydrolipoyl dehydrogenase: VAA_00742, VAA_02624; pyruvate dehydrogenase E2 component (dihydrolipoyllysine-residue acetyltransferase): VAA_00741.
Pyruvate <=> Acetyl-CoA. Acetyl-CoA + Formate <=> CoA + Pyruvate (R00212, EC 2.3.1.54). Catalysed by formate C-acetyltransferase: VAA_03184.
Succinate semialdehyde <=> Succinate. Succinate semialdehyde + NAD+ + H2O <=> Succinate + NADH + H+ (R00713, EC 1.2.1.16). Catalysed by succinate-semialdehyde dehydrogenase / glutarate-semialdehyde dehydrogenase: VAA_03141.
Succinate semialdehyde <=> Succinate. Succinate semialdehyde + NADP+ + H2O <=> Succinate + NADPH + H+ (R00714, EC 1.2.1.16, 1.2.1.79). Catalysed by succinate-semialdehyde dehydrogenase / glutarate-semialdehyde dehydrogenase: VAA_03141.
L-Glutamate <=> L-Glutamine. 2 L-Glutamate + NADP+ <=> L-Glutamine + 2-Oxoglutarate + NADPH + H+ (R00114, EC 1.4.1.13). Catalysed by glutamate synthase (NADPH) large chain: VAA_03691, VAA_03693; glutamate synthase (NADPH) small chain: VAA_03692, VAA_03694.
L-Glutamate <=> 2-Oxoglutarate. L-Glutamate + NAD+ + H2O <=> 2-Oxoglutarate + Ammonia + NADH + H+ (R00243, EC 1.4.1.2). Catalysed by glutamate dehydrogenase: VAA_01865.
2-Oxoglutarate <=> Succinyl-CoA. 2-Oxoglutarate + CoA + NAD+ <=> Succinyl-CoA + CO2 + NADH + H+ (R08549, EC 1.2.1.105). Catalysed by 2-oxoglutarate dehydrogenase E1 component: VAA_03410; dihydrolipoyl dehydrogenase: VAA_00742, VAA_02624; 2-oxoglutarate dehydrogenase E2 component (dihydrolipoamide succinyltransferase): VAA_03409.
L-Glutamate <=> 4-Aminobutanoate. L-Glutamate <=> 4-Aminobutanoate + CO2 (R00261, EC 4.1.1.15). Catalysed by glutamate decarboxylase: VAA_02218.
L-Glutamate <=> L-Glutamyl-tRNA(Glu). tRNA(Glu) + L-Glutamate + ATP <=> L-Glutamyl-tRNA(Glu) + Diphosphate + AMP (R05578, EC 6.1.1.17). Catalysed by glutamyl-tRNA synthetase: VAA_03535.
L-Glutamyl-tRNA(Glu) <=> (S)-4-Amino-5-oxopentanoate. L-Glutamyl-tRNA(Glu) + NADPH + H+ <=> (S)-4-Amino-5-oxopentanoate + tRNA(Glu) + NADP+ (R04109, EC 1.2.1.70). Catalysed by glutamyl-tRNA reductase: VAA_03503.
(S)-4-Amino-5-oxopentanoate <=> 5-Aminolevulinate. 5-Aminolevulinate <=> (S)-4-Amino-5-oxopentanoate (R02272, EC 5.4.3.8). Catalysed by glutamate-1-semialdehyde 2,1-aminomutase: VAA_00785.
5-Aminolevulinate <=> Porphobilinogen. 2 5-Aminolevulinate <=> Porphobilinogen + 2 H2O (R00036, EC 4.2.1.24). Catalysed by porphobilinogen synthase: VAA_00577.
Porphobilinogen <=> Hydroxymethylbilane. 4 Porphobilinogen + H2O <=> Hydroxymethylbilane + 4 Ammonia (R00084, EC 2.5.1.61). Catalysed by hydroxymethylbilane synthase: VAA_01951.
Hydroxymethylbilane <=> Uroporphyrinogen III. Hydroxymethylbilane <=> Uroporphyrinogen III + H2O (R03165, EC 4.2.1.75). Catalysed by uroporphyrinogen-III synthase: VAA_01950.
Uroporphyrinogen III <=> Precorrin 2. 2 S-Adenosyl-L-methionine + Uroporphyrinogen III <=> 2 S-Adenosyl-L-homocysteine + Precorrin 2 (R03194, EC 2.1.1.107). Catalysed by uroporphyrin-III C-methyltransferase: VAA_01528, VAA_02710; uroporphyrin-III C-methyltransferase: VAA_01949.
Isocitrate <=> Glyoxylate. Isocitrate <=> Succinate + Glyoxylate (R00479, EC 4.1.3.1). Catalysed by isocitrate/methylisocitrate lyase: VAA_00529.
3-Phospho-D-glycerate <=> 3-Phosphonooxypyruvate. 3-Phospho-D-glycerate + NAD+ <=> 3-Phosphonooxypyruvate + NADH + H+ (R01513, EC 1.1.1.95). Catalysed by D-3-phosphoglycerate dehydrogenase / 2-oxoglutarate reductase: VAA_03794.
Glycerone phosphate <=> Methylglyoxal. Glycerone phosphate <=> Methylglyoxal + Orthophosphate (R01016, EC 4.2.3.3). Catalysed by methylglyoxal synthase: VAA_01557.
D-Ribose 5-phosphate <=> 5-Phospho-alpha-D-ribose 1-diphosphate. ATP + D-Ribose 5-phosphate <=> AMP + 5-Phospho-alpha-D-ribose 1-diphosphate (R01049, EC 2.7.6.1). Catalysed by ribose-phosphate pyrophosphokinase: VAA_03507.
Glutaconyl-1-CoA <=> Crotonoyl-CoA. Glutaconyl-1-CoA <=> Crotonoyl-CoA + CO2 (R03028, EC 1.3.8.6, 7.2.4.5). Catalysed by carboxybiotin decarboxylase: VAA_00711, VAA_02021.
L-Serine <=> O-Acetyl-L-serine. L-Serine + Acetyl-CoA <=> O-Acetyl-L-serine + CoA (R00586, EC 2.3.1.30). Catalysed by serine O-acetyltransferase: VAA_01120, VAA_02515, VAA_02614.
Hydrogen sulfide + O-Acetyl-L-serine <=> Acetate + L-Cysteine. O-Acetyl-L-serine + Hydrogen sulfide <=> L-Cysteine + Acetate (R00897, EC 2.5.1.47). Catalysed by cysteine synthase: VAA_01082, VAA_03307.
L-Serine <=> 5,10-Methylenetetrahydromethanopterin. L-Serine + 5,6,7,8-Tetrahydromethanopterin <=> 5,10-Methylenetetrahydromethanopterin + Glycine + H2O (R09099, EC 2.1.2.1). Catalysed by glycine hydroxymethyltransferase: VAA_00999, VAA_01106.
2-Phospho-D-glycerate <=> 3-Phospho-D-glycerate (R01518, EC 5.4.2.12). Catalysed by 2,3-bisphosphoglycerate-independent phosphoglycerate mutase: VAA_00342.
alpha-D-Glucose 6-phosphate <=> beta-D-Fructose 6-phosphate (R02740, EC 5.3.1.9). Catalysed by glucose-6-phosphate isomerase: VAA_00264.
Homogentisate <=> 4-Maleylacetoacetate. Homogentisate + Oxygen <=> 4-Maleylacetoacetate (R02519, EC 1.13.11.5). Catalysed by homogentisate 1,2-dioxygenase: VAA_01792.
4-Maleylacetoacetate <=> 4-Fumarylacetoacetate (R03181, EC 5.2.1.2). Catalysed by maleylacetoacetate isomerase: VAA_01794.
4-Hydroxybenzoate <=> Phenol. 4-Hydroxybenzoate <=> Phenol + CO2 (R01238, EC 4.1.1.61). Catalysed by flavin prenyltransferase: VAA_02728.
S-(Hydroxymethyl)glutathione <=> S-Formylglutathione. S-(Hydroxymethyl)glutathione + NAD+ <=> S-Formylglutathione + NADH + H+ (R06983, EC 1.1.1.284). Catalysed by S-(hydroxymethyl)glutathione dehydrogenase / alcohol dehydrogenase: VAA_01187.
S-Formylglutathione <=> Formate. S-Formylglutathione + H2O <=> Formate + Glutathione (R00527, EC 3.1.2.12). Catalysed by S-formylglutathione hydrolase: VAA_01188.
D-Gluconic acid <=> 6-Phospho-D-gluconate. ATP + D-Gluconic acid <=> ADP + 6-Phospho-D-gluconate (R01737, EC 2.7.1.12). Catalysed by gluconokinase: VAA_03279.
L-Aspartate 4-semialdehyde <=> (2S,4S)-4-Hydroxy-2,3,4,5-tetrahydrodipicolinate. L-Aspartate 4-semialdehyde + Pyruvate <=> (2S,4S)-4-Hydroxy-2,3,4,5-tetrahydrodipicolinate + H2O (R10147, EC 4.3.3.7). Catalysed by 4-hydroxy-tetrahydrodipicolinate synthase: VAA_03482.
L-2,4-Diaminobutanoate <=> 1,3-Diaminopropane. L-2,4-Diaminobutanoate <=> 1,3-Diaminopropane + CO2 (R07650, EC 4.1.1.86). Catalysed by L-2,4-diaminobutyrate decarboxylase: VAA_00889.
3-Hydroxypimeloyl-CoA <=> 3-Oxopimeloyl-CoA. 3-Hydroxypimeloyl-CoA + NAD+ <=> 3-Oxopimeloyl-CoA + NADH + H+ (R05305, EC 1.1.1.35). Catalysed by 3-hydroxyacyl-CoA dehydrogenase / enoyl-CoA hydratase / 3-hydroxybutyryl-CoA epimerase: VAA_02360; 3-hydroxyacyl-CoA dehydrogenase / enoyl-CoA hydratase / 3-hydroxybutyryl-CoA epimerase / enoyl-CoA isomerase: VAA_00818.
3-Oxopimeloyl-CoA <=> Glutaryl-CoA. 3-Oxopimeloyl-CoA + CoA <=> Glutaryl-CoA + Acetyl-CoA (R05586, EC 2.3.1.16). Catalysed by acetyl-CoA acyltransferase: VAA_00819, VAA_02362.
Ammonia <=> L-Glutamine. ATP + L-Glutamate + Ammonia <=> ADP + Orthophosphate + L-Glutamine (R00253, EC 6.3.1.2). Catalysed by glutamine synthetase: VAA_00663.
3'-Phosphoadenylyl sulfate <=> Adenylyl sulfate. 3'-Phosphoadenylyl sulfate + H2O <=> Adenylyl sulfate + Orthophosphate (R00508, EC 3.1.3.7). Catalysed by 3'(2'), 5'-bisphosphate nucleotidase: VAA_00642.
O-Succinyl-L-homoserine + Hydrogen sulfide <=> L-Homocysteine + Succinate (R01288, EC 2.5.1.48). Catalysed by cystathionine gamma-synthase: VAA_02582.
Thiosulfate <=> Sulfite. Thiosulfate + Cyanide ion <=> Sulfite + Thiocyanate (R01931, EC 2.8.1.1). Catalysed by thiosulfate/3-mercaptopyruvate sulfurtransferase: VAA_01624; thiosulfate sulfurtransferase: VAA_00453; thiosulfate sulfurtransferase: VAA_02804.
Carbamoyl phosphate <=> Ammonia + CO2. ATP + Ammonia + HCO3- <=> ADP + Carbamoyl phosphate + H2O (R00150, EC 2.7.2.2). Catalysed by carbamate kinase: VAA_02562.
D-Glucose 1-phosphate <=> UDP-glucose. UTP + D-Glucose 1-phosphate <=> Diphosphate + UDP-glucose (R00289, EC 2.7.7.9). Catalysed by UTP--glucose-1-phosphate uridylyltransferase: VAA_01741.
UDP-glucose <=> UDP-glucuronate. UDP-glucose + H2O + 2 NAD+ <=> UDP-glucuronate + 2 NADH + 2 H+ (R00286, EC 1.1.1.22). Catalysed by UDPglucose 6-dehydrogenase: VAA_01127, VAA_02522.
O-Phospho-L-serine <=> L-Serine. O-Phospho-L-serine + H2O <=> L-Serine + Orthophosphate (R00582, EC 3.1.3.3). Catalysed by phosphoserine phosphatase: VAA_03666.
(R)-Lactate <=> Pyruvate. (R)-Lactate + NAD+ <=> Pyruvate + NADH + H+ (R00704, EC 1.1.1.28). Catalysed by D-lactate dehydrogenase: VAA_00959.
Ethanol <=> Acetaldehyde. Ethanol + NAD+ <=> Acetaldehyde + NADH + H+ (R00754, EC 1.1.1.1). Catalysed by S-(hydroxymethyl)glutathione dehydrogenase / alcohol dehydrogenase: VAA_01187; acetaldehyde dehydrogenase / alcohol dehydrogenase: VAA_03354; alcohol dehydrogenase: VAA_01457.
D-Fructose 1-phosphate <=> Glycerone phosphate. D-Fructose 1-phosphate <=> Glycerone phosphate + D-Glyceraldehyde (R02568, EC 4.1.2.13). Catalysed by fructose-bisphosphate aldolase, class II: VAA_00184.
D-Glucose 1-phosphate <=> alpha-D-Glucose 6-phosphate (R00959, EC 5.4.2.2). Catalysed by phosphoglucomutase: VAA_03420.
Butanal <=> Butanoyl-CoA. Butanal + CoA + NAD+ <=> Butanoyl-CoA + NADH + H+ (R01172, EC 1.2.1.10). Catalysed by acetaldehyde dehydrogenase / alcohol dehydrogenase: VAA_03354.
Butanoyl-CoA <=> Crotonoyl-CoA. Butanoyl-CoA + NAD+ <=> Crotonoyl-CoA + NADH + H+ (R01171, EC 1.3.1.44). Catalysed by enoyl-[acyl-carrier protein] reductase / trans-2-enoyl-CoA reductase (NAD+): VAA_01501, VAA_3196.
myo-Inositol <=> 2,4,6/3,5-Pentahydroxycyclohexanone. myo-Inositol + NAD+ <=> 2,4,6/3,5-Pentahydroxycyclohexanone + NADH + H+ (R01183, EC 1.1.1.18). Catalysed by myo-inositol 2-dehydrogenase / D-chiro-inositol 1-dehydrogenase: VAA_01471.
2,4,6/3,5-Pentahydroxycyclohexanone <=> 3D-3,5/4-Trihydroxycyclohexane-1,2-dione. 2,4,6/3,5-Pentahydroxycyclohexanone <=> 3D-3,5/4-Trihydroxycyclohexane-1,2-dione + H2O (R02782, EC 4.2.1.44). Catalysed by inosose dehydratase: VAA_01480.
3D-3,5/4-Trihydroxycyclohexane-1,2-dione <=> 5-Deoxy-D-glucuronate. 3D-3,5/4-Trihydroxycyclohexane-1,2-dione + H2O <=> 5-Deoxy-D-glucuronate (R08603, EC 3.7.1.22). Catalysed by 3D-(3,5/4)-trihydroxycyclohexane-1,2-dione acylhydrolase (decyclizing): VAA_01478.
5-Deoxy-D-glucuronate <=> 2-Deoxy-5-keto-D-gluconic acid (R08503, EC 5.3.1.30). Catalysed by 5-deoxy-glucuronate isomerase: VAA_01477.
2-Deoxy-5-keto-D-gluconic acid <=> 2-Deoxy-5-keto-D-gluconic acid 6-phosphate. 2-Deoxy-5-keto-D-gluconic acid + ATP <=> 2-Deoxy-5-keto-D-gluconic acid 6-phosphate + ADP (R05661, EC 2.7.1.92). Catalysed by 5-dehydro-2-deoxygluconokinase: VAA_01479.
Benzoyl phosphate <=> Benzoate. Benzoyl phosphate + H2O <=> Benzoate + Orthophosphate (R01421, EC 3.6.1.7). Catalysed by acylphosphatase: VAA_01894.
Pyridoxamine <=> Pyridoxal. Pyridoxamine + H2O + Oxygen <=> Pyridoxal + Ammonia + Hydrogen peroxide (R01710, EC 1.4.3.5). Catalysed by pyridoxamine 5'-phosphate oxidase: VAA_01918.
Pyridoxine <=> Pyridoxal. Pyridoxine + Oxygen <=> Pyridoxal + Hydrogen peroxide (R01711, EC 1.4.3.5). Catalysed by pyridoxamine 5'-phosphate oxidase: VAA_01918.
L-Homoserine <=> O-Phospho-L-homoserine. ATP + L-Homoserine <=> ADP + O-Phospho-L-homoserine (R01771, EC 2.7.1.39). Catalysed by homoserine kinase: VAA_03683.
O-Phospho-L-homoserine <=> L-Threonine. O-Phospho-L-homoserine + H2O <=> L-Threonine + Orthophosphate (R01466, EC 4.2.3.1). Catalysed by threonine synthase: VAA_03682.
L-Threonine <=> Glycine. L-Threonine <=> Glycine + Acetaldehyde (R00751, EC 4.1.2.48). Catalysed by threonine aldolase: VAA_01514.
L-Homoserine <=> L-Aspartate 4-semialdehyde. L-Homoserine + NAD+ <=> L-Aspartate 4-semialdehyde + NADH + H+ (R01773, EC 1.1.1.3). Catalysed by bifunctional aspartokinase / homoserine dehydrogenase 1: VAA_03684; bifunctional aspartokinase / homoserine dehydrogenase 2: VAA_02581.
L-Homoserine <=> L-Aspartate 4-semialdehyde. L-Homoserine + NADP+ <=> L-Aspartate 4-semialdehyde + NADPH + H+ (R01775, EC 1.1.1.3). Catalysed by bifunctional aspartokinase / homoserine dehydrogenase 1: VAA_03684; bifunctional aspartokinase / homoserine dehydrogenase 2: VAA_02581.
L-Homoserine <=> O-Succinyl-L-homoserine. Succinyl-CoA + L-Homoserine <=> CoA + O-Succinyl-L-homoserine (R01777, EC 2.3.1.46). Catalysed by homoserine O-succinyltransferase/O-acetyltransferase: VAA_03066.
Trimethylamine N-oxide <=> Trimethylamine. Trimethylamine + 2 Ferricytochrome c + H2O <=> Trimethylamine N-oxide + 2 Ferrocytochrome c + 2 H+ (R02560, EC 1.7.2.3). Catalysed by trimethylamine-N-oxide reductase (cytochrome c): VAA_02145; trimethylamine-N-oxide reductase (cytochrome c): VAA_01447.
N-Succinyl-LL-2,6-diaminoheptanedioate <=> LL-2,6-Diaminoheptanedioate. N-Succinyl-LL-2,6-diaminoheptanedioate + H2O <=> Succinate + LL-2,6-Diaminoheptanedioate (R02734, EC 3.5.1.18). Catalysed by succinyl-diaminopimelate desuccinylase: VAA_03478.
LL-2,6-Diaminoheptanedioate <=> meso-2,6-Diaminoheptanedioate (R02735, EC 5.1.1.7). Catalysed by diaminopimelate epimerase: VAA_01956.
meso-2,6-Diaminoheptanedioate <=> L-Lysine. meso-2,6-Diaminoheptanedioate <=> L-Lysine + CO2 (R00451, EC 4.1.1.20). Catalysed by diaminopimelate decarboxylase: VAA_01955.
D-Fructose <=> D-Fructose 1-phosphate. Protein N(pi)-phospho-L-histidine + D-Fructose <=> Protein histidine + D-Fructose 1-phosphate (R03232, EC 2.7.1.202). Catalysed by fructose PTS system EIIB component: VAA_02037; fructose PTS system EIIBC or EIIC component: VAA_01005.
7-Methyl-3-oxo-6-octenoyl-CoA <=> 5-Methylhex-4-enoyl-CoA + Acetyl-CoA. 7-Methyl-3-oxo-6-octenoyl-CoA + CoA <=> 5-Methylhex-4-enoyl-CoA + Acetyl-CoA (R08091, EC 2.3.1.16). Catalysed by acetyl-CoA acyltransferase: VAA_00819, VAA_02362.
(2E)-5-Methylhexa-2,4-dienoyl-CoA <=> 3-Hydroxy-5-methylhex-4-enoyl-CoA. (2E)-5-Methylhexa-2,4-dienoyl-CoA + H2O <=> 3-Hydroxy-5-methylhex-4-enoyl-CoA (R08093, EC 4.2.1.17). Catalysed by 3-hydroxyacyl-CoA dehydrogenase / enoyl-CoA hydratase / 3-hydroxybutyryl-CoA epimerase: VAA_02360; 3-hydroxyacyl-CoA dehydrogenase / enoyl-CoA hydratase / 3-hydroxybutyryl-CoA epimerase / enoyl-CoA isomerase: VAA_00818.
3-Hydroxy-5-methylhex-4-enoyl-CoA <=> 5-Methyl-3-oxo-4-hexenoyl-CoA. 3-Hydroxy-5-methylhex-4-enoyl-CoA + NAD+ <=> 5-Methyl-3-oxo-4-hexenoyl-CoA + NADH + H+ (R08094, EC 1.1.1.35). Catalysed by 3-hydroxyacyl-CoA dehydrogenase / enoyl-CoA hydratase / 3-hydroxybutyryl-CoA epimerase: VAA_02360; 3-hydroxyacyl-CoA dehydrogenase / enoyl-CoA hydratase / 3-hydroxybutyryl-CoA epimerase / enoyl-CoA isomerase: VAA_00818.
5-Methyl-3-oxo-4-hexenoyl-CoA <=> 3-Methylcrotonyl-CoA. 5-Methyl-3-oxo-4-hexenoyl-CoA + CoA <=> 3-Methylcrotonyl-CoA + Acetyl-CoA (R08095, EC 2.3.1.16). Catalysed by acetyl-CoA acyltransferase: VAA_00819, VAA_02362.
O-Phospho-L-serine <=> 3-Phosphonooxypyruvate. O-Phospho-L-serine + 2-Oxoglutarate <=> 3-Phosphonooxypyruvate + L-Glutamate (R04173, EC 2.6.1.52). Catalysed by phosphoserine aminotransferase: VAA_02209.
2,3,4,5-Tetrahydrodipicolinate <=> (2S,4S)-4-Hydroxy-2,3,4,5-tetrahydrodipicolinate. 2,3,4,5-Tetrahydrodipicolinate + NAD+ + H2O <=> (2S,4S)-4-Hydroxy-2,3,4,5-tetrahydrodipicolinate + NADH + H+ (R04198, EC 1.17.1.8). Catalysed by 4-hydroxy-tetrahydrodipicolinate reductase: VAA_03706.
2,3,4,5-Tetrahydrodipicolinate <=> (2S,4S)-4-Hydroxy-2,3,4,5-tetrahydrodipicolinate. 2,3,4,5-Tetrahydrodipicolinate + NADP+ + H2O <=> (2S,4S)-4-Hydroxy-2,3,4,5-tetrahydrodipicolinate + NADPH + H+ (R04199, EC 1.17.1.8). Catalysed by 4-hydroxy-tetrahydrodipicolinate reductase: VAA_03706.
2,3,4,5-Tetrahydrodipicolinate <=> N-Succinyl-2-L-amino-6-oxoheptanedioate. Succinyl-CoA + 2,3,4,5-Tetrahydrodipicolinate + H2O <=> CoA + N-Succinyl-2-L-amino-6-oxoheptanedioate (R04365, EC 2.3.1.117). Catalysed by 2,3,4,5-tetrahydropyridine-2,6-dicarboxylate N-succinyltransferase: VAA_03641.
N-Succinyl-LL-2,6-diaminoheptanedioate <=> N-Succinyl-2-L-amino-6-oxoheptanedioate. N-Succinyl-LL-2,6-diaminoheptanedioate + 2-Oxoglutarate <=> N-Succinyl-2-L-amino-6-oxoheptanedioate + L-Glutamate (R04475, EC 2.6.1.17). Catalysed by acetylornithine/N-succinyldiaminopimelate aminotransferase: VAA_02647.
trans-3-Chloro-2-propene-1-ol <=> trans-3-Chloroallyl aldehyde. trans-3-Chloro-2-propene-1-ol + NAD+ <=> trans-3-Chloroallyl aldehyde + NADH + H+ (R05233, EC 1.1.1.1). Catalysed by S-(hydroxymethyl)glutathione dehydrogenase / alcohol dehydrogenase: VAA_01187; acetaldehyde dehydrogenase / alcohol dehydrogenase: VAA_03354; alcohol dehydrogenase: VAA_01457.
cis-3-Chloro-2-propene-1-ol <=> cis-3-Chloroallyl aldehyde. cis-3-Chloro-2-propene-1-ol + NAD+ <=> cis-3-Chloroallyl aldehyde + NADH + H+ (R05234, EC 1.1.1.1). Catalysed by S-(hydroxymethyl)glutathione dehydrogenase / alcohol dehydrogenase: VAA_01187; acetaldehyde dehydrogenase / alcohol dehydrogenase: VAA_03354; alcohol dehydrogenase: VAA_01457.
Benzoylacetyl-CoA <=> Benzoyl-CoA. Benzoylacetyl-CoA + CoA <=> Benzoyl-CoA + Acetyl-CoA (R05506, EC 2.3.1.16). Catalysed by acetyl-CoA acyltransferase: VAA_00819, VAA_02362.
1-Hydroxymethylnaphthalene <=> 1-Naphthaldehyde. 1-Hydroxymethylnaphthalene + NAD+ <=> 1-Naphthaldehyde + NADH + H+ (R06917, EC 1.1.1.1). Catalysed by S-(hydroxymethyl)glutathione dehydrogenase / alcohol dehydrogenase: VAA_01187; acetaldehyde dehydrogenase / alcohol dehydrogenase: VAA_03354; alcohol dehydrogenase: VAA_01457.
(2-Naphthyl)methanol <=> 2-Naphthaldehyde. (2-Naphthyl)methanol + NAD+ <=> 2-Naphthaldehyde + NADH + H+ (R06927, EC 1.1.1.1). Catalysed by S-(hydroxymethyl)glutathione dehydrogenase / alcohol dehydrogenase: VAA_01187; acetaldehyde dehydrogenase / alcohol dehydrogenase: VAA_03354; alcohol dehydrogenase: VAA_01457.
Trinitrotoluene <=> 4-Hydroxylamino-2,6-dinitrotoluene. Trinitrotoluene + 2 NADPH + 2 H+ <=> 4-Hydroxylamino-2,6-dinitrotoluene + 2 NADP+ + H2O (R08014, EC 1.-.-.-). Catalysed by nitroreductase / dihydropteridine reductase: VAA_00627; N-ethylmaleimide reductase: VAA_02046.
Trinitrotoluene <=> 4-Hydroxylamino-2,6-dinitrotoluene. Trinitrotoluene + 2 NADH + 2 H+ <=> 4-Hydroxylamino-2,6-dinitrotoluene + 2 NAD+ + H2O (R08017, EC 1.-.-.-). Catalysed by nitroreductase / dihydropteridine reductase: VAA_00627; N-ethylmaleimide reductase: VAA_02046.
Trinitrotoluene <=> 2-Hydroxylamino-4,6-dinitrotoluene. Trinitrotoluene + 2 NADH + 2 H+ <=> 2-Hydroxylamino-4,6-dinitrotoluene + 2 NAD+ + H2O (R08042, EC 1.-.-.-). Catalysed by nitroreductase / dihydropteridine reductase: VAA_00627; N-ethylmaleimide reductase: VAA_02046.
1D-chiro-Inositol <=> 1-Keto-D-chiro-inositol. 1D-chiro-Inositol + NAD+ <=> 1-Keto-D-chiro-inositol + NADH + H+ (R09951, EC 1.1.1.369). Catalysed by myo-inositol 2-dehydrogenase / D-chiro-inositol 1-dehydrogenase: VAA_01471.
3,24-Dioxocholest-4-en-26-oyl-CoA <=> 3-Oxochol-4-en-24-oyl-CoA. 3,24-Dioxocholest-4-en-26-oyl-CoA + CoA <=> 3-Oxochol-4-en-24-oyl-CoA + Propanoyl-CoA (R13467, EC 2.3.1.16). Catalysed by acetyl-CoA acyltransferase: VAA_00819, VAA_02362.
3,22-Dioxochol-4-en-24-oyl-CoA <=> 3-Oxopregnene-20-carboxyl-CoA. 3,22-Dioxochol-4-en-24-oyl-CoA + CoA <=> 3-Oxopregnene-20-carboxyl-CoA + Acetyl-CoA (R13471, EC 2.3.1.16). Catalysed by acetyl-CoA acyltransferase: VAA_00819, VAA_02362.
3-[(3aS,4S,5R,7aS)-5-Hydroxy-7a-methyl-1-oxooctahydro-1H-inden-4-yl]-3-oxopropanoyl-CoA <=> (3aS,4S,5R,7aS)-5-Hydroxy-7a-methyl-1-oxooctahydro-1H-indene-4-carboxyl-CoA + Acetyl-CoA. 3-[(3aS,4S,5R,7aS)-5-Hydroxy-7a-methyl-1-oxooctahydro-1H-inden-4-yl]-3-oxopropanoyl-CoA + CoA <=> (3aS,4S,5R,7aS)-5-Hydroxy-7a-methyl-1-oxooctahydro-1H-indene-4-carboxyl-CoA + Acetyl-CoA (R13479, EC 2.3.1.16). Catalysed by acetyl-CoA acyltransferase: VAA_00819, VAA_02362.
9-Carboxy-6-methyl-3,7-dioxononanoyl-CoA <=> 7-Carboxy-4-methyl-5-oxoheptanoyl-CoA. 9-Carboxy-6-methyl-3,7-dioxononanoyl-CoA + CoA <=> 7-Carboxy-4-methyl-5-oxoheptanoyl-CoA + Acetyl-CoA (R13483, EC 2.3.1.16). Catalysed by acetyl-CoA acyltransferase: VAA_00819, VAA_02362.

## Other genes on the map
VAA_02146: TorC [K03532]
VAA_02170: TorD [K03533]
VAA_00514: Ferredoxin, 2Fe-2s [K04755]
VAA_01446: TorC [K07821]

## Modules complete in this genome
Ectoine biosynthesis, aspartate => ectoine (M00033)
Pentose phosphate pathway (Pentose phosphate cycle) (M00004)
Pentose phosphate pathway, oxidative phase, glucose-6P => ribulose-5P (M00006)
Pentose phosphate pathway, non-oxidative phase, fructose-6P => ribose-5P (M00007)
Entner-Doudoroff pathway, glucose-6P => glyceraldehyde-3P + pyruvate (M00008)
Assimilatory sulfate reduction, sulfate => H2S (M00176)
Ascorbate degradation, ascorbate => D-xylulose-5P (M00550)
Dissimilatory nitrate reduction, nitrate => ammonia (M00530)
Phosphate acetyltransferase-acetate kinase pathway, acetyl-CoA => acetate (M00579)
CAM (Crassulacean acid metabolism), dark (M00168)
Methylcitrate cycle (M00982)
